L-lysine biosynthesis I in Oribacterium sp. P6A1
Subsystem of Oribacterium_sp._P6A1_[OrispP6A1_FD]-draft (thh32/MiMiC2), a genome-scale metabolic model of Oribacterium sp. P6A1. It holds 8 reactions and 5 genes.

1. ATP:L-aspartate 4-phosphotransferase (rxn00337_c0), EC 2.7.2.4
   ATP + L-Aspartate <=> ADP + 4-Phospho-L-aspartate  (cytosol)

2. L-Aspartate-4-semialdehyde:NADP+ oxidoreductase (phosphorylating) (rxn01643_c0), EC 1.2.1.11
   Phosphate + NADP + L-Aspartate4-semialdehyde <=> H+ + NADPH + 4-Phospho-L-aspartate  (cytosol)
   Genes: scaffold00007_136873_135866

3. L-Aspartate-4-semialdehyde hydro-lyase (adding pyruvate and cyclizing) (rxn01644_c0), EC 4.3.3.7, 4.2.1.52
   Pyruvate + L-Aspartate4-semialdehyde => H2O + H+ + (2S,4S)-4-Hydroxy-2,3,4,5-tetrahydrodipicolinate  (cytosol)
   Genes: scaffold00001_48421_47552

4. 2,3,4,5-Tetrahydrodipicolinate:NAD+ oxidoreductase (rxn02928_c0), EC 1.17.1.8, 1.3.1.26
   H+ + NADH + (2S,4S)-4-Hydroxy-2,3,4,5-tetrahydrodipicolinate => H2O + NAD + tetrahydrodipicolinate  (cytosol)

5. 2,3,4,5-Tetrahydrodipicolinate:NADP+ oxidoreductase (rxn02929_c0), EC 1.17.1.8, 1.3.1.26
   H+ + NADPH + (2S,4S)-4-Hydroxy-2,3,4,5-tetrahydrodipicolinate => H2O + NADP + tetrahydrodipicolinate  (cytosol)

6. LL-2,6-Diaminoheptanedioate 2-epimerase (rxn01974_c0), EC 5.1.1.7
   LL-2,6-Diaminopimelate <=> meso-2,6-Diaminopimelate  (cytosol)
   Genes: scaffold00008_106760_105927

7. meso-2,6-diaminoheptanedioate carboxy-lyase (L-lysine-forming) (rxn00313_c0), EC 4.1.1.20
   H+ + meso-2,6-Diaminopimelate => CO2 + L-Lysine  (cytosol)
   Genes: scaffold00008_73493_72312

8. N-Succinyl-L-2,6-diaminoheptanedioate:2-oxoglutarate amino-transferase (rxn03087_c0), EC 2.6.1.17
   2-Oxoglutarate + N-Succinyl-L-2,6-diaminopimelate <=> L-Glutamate + N-Succinyl-L-2-amino-6-oxopimelate  (cytosol)
   Genes: scaffold00001_159309_158137